Path2Models BMID000000141677: Dioxin degradation
Organism: Azotobacter vinelandii (strain DJ / ATCC BAA-1303)
9 reactions and 36 genes.
The model assigns no subsystems; reactions are grouped by the KEGG pathway of their KEGG reaction, so a group may be only a fragment of its pathway. Arrows are two-way because the pipeline did not curate directions.

1. acetaldehyde:NAD+ oxidoreductase (CoA-acetylating), EC 1.2.1.10
   H(+) + NADH(2-) + acetyl-CoA(4-) <=> CoA + acetaldehyde + NAD(+)  (intracellular)
   Genes: Avin_08700 or Avin_30580 or Avin_42130 or MetaCyc_GJ0M_873_MONOMER or MetaCyc_GJ0M_925_MONOMER or MetaCyc_GJ0M_1513_MONOMER or MetaCyc_GJ0M_1850_MONOMER or MetaCyc_GJ0M_3061_MONOMER or MetaCyc_GJ0M_4211_MONOMER or MetaCyc_GJ0M_4575_MONOMER or MetaCyc_GJ0M_4923_MONOMER or MetaCyc_GJ0M_4987_MONOMER

2. 4-hydroxy-2-oxopentanoate pyruvate-lyase (acetaldehyde-forming), EC 4.1.3.39
   pyruvate + acetaldehyde <=> 4-hydroxy-2-oxopentanoate  (intracellular)
   Genes: Avin_08740 or Avin_15130 or Avin_30570 or Avin_42120 or MetaCyc_GJ0M_877_MONOMER or MetaCyc_GJ0M_1514_MONOMER or MetaCyc_GJ0M_3060_MONOMER or MetaCyc_GJ0M_4210_MONOMER

3. R02601, EC 4.2.1.-, 4.2.1.80
   H2O + 2-Hydroxy-2,4-pentadienoate <=> 4-hydroxy-2-oxopentanoate  (intracellular)
   Genes: Avin_08670 or Avin_15110 or MetaCyc_GJ0M_1512_MONOMER or MetaCyc_GJ0M_3064_MONOMER or MetaCyc_GJ0M_4213_MONOMER

4. biphenyl,NADH2:oxygen oxidoreductase (2,3-hydroxylating), EC 1.14.12.18
   H(+) + NADH(2-) + biphenyl + dioxygen <=> (1S,2R)-3-phenylcyclohexa-3,5-diene-1,2-diol + NAD(+)  (intracellular)
   Genes: Avin_42200

5. biphenyl,NADH:oxygen oxidoreductase (2,3-hydroxylating), EC 1.14.12.18
   H(+) + biphenyl + dioxygen + NADPH <=> (1S,2R)-3-phenylcyclohexa-3,5-diene-1,2-diol + NADP(+)  (intracellular)
   Genes: Avin_42200

6. R05262, EC 1.14.12.18
   H(+) + dioxygen + NADPH + 4-chlorobiphenyl <=> NADP(+) + (1S,2R)-3-(4-chlorophenyl)cyclohexa-3,5-diene-1,2-diol  (intracellular)
   Genes: Avin_42200

7. biphenyl,NADH:oxygen oxidoreductase (2,3-hydroxylating), EC 1.14.12.18
   H(+) + NADH(2-) + dioxygen + 4-chlorobiphenyl <=> (1S,2R)-3-(4-chlorophenyl)cyclohexa-3,5-diene-1,2-diol + NAD(+)  (intracellular)
   Genes: Avin_42200

8. R03966, EC 5.3.2.-, 5.3.2.6
   (3E)-2-oxohex-3-enedioate <=> (3E)-2-oxohex-3-enedioate  (intracellular)
   Genes: Avin_08790 or Avin_45080 or MetaCyc_GJ0M_872_MONOMER or MetaCyc_GJ0M_882_MONOMER or MetaCyc_GJ0M_3062_MONOMER or MetaCyc_GJ0M_4507_MONOMER

9. 4-Oxalocrotonate carboxy-lyase, EC 4.1.1.77
   H(+) + (3E)-2-oxohex-3-enedioate <=> CO(2) + 2-Hydroxy-2,4-pentadienoate  (intracellular)
   Genes: Avin_08680 or Avin_30600 or MetaCyc_GJ0M_871_MONOMER or MetaCyc_GJ0M_3063_MONOMER